A KEGG organism pathway
Organism: Methylophaga thalassica (Prokaryotes > Bacteria > other Gammaproteobacteria > Methylophaga) (part 2 of 2)
Projected from a reference pathway through KEGG orthologs, so not all of it need apply to this organism.

Further reactions
  trans,trans-Farnesyl diphosphate <=> di-trans,poly-cis-Undecaprenyl diphosphate. trans,trans-Farnesyl diphosphate + 8 Isopentenyl diphosphate <=> di-trans,poly-cis-Undecaprenyl diphosphate + 8 Diphosphate (R06447, EC 2.5.1.31). Catalysed by undecaprenyl diphosphate synthase: VSX76_05805.
  trans,trans-Farnesyl diphosphate <=> all-trans-Octaprenyl diphosphate. trans,trans-Farnesyl diphosphate + 5 Isopentenyl diphosphate <=> all-trans-Octaprenyl diphosphate + 5 Diphosphate (R09248, EC 2.5.1.90). Catalysed by octaprenyl-diphosphate synthase: ispB (VSX76_03770).
  S-Farnesyl protein <=> Protein C-terminal S-farnesyl-L-cysteine. S-Farnesyl protein + H2O <=> Protein C-terminal S-farnesyl-L-cysteine + Peptide (R09845, EC 3.4.24.84). Catalysed by STE24 endopeptidase: VSX76_15340.
  Acyl-carrier protein + Malonyl-CoA <=> Malonyl-[acyl-carrier protein]. Malonyl-CoA + Acyl-carrier protein <=> CoA + Malonyl-[acyl-carrier protein] (R01626, EC 2.3.1.39). Catalysed by [acyl-carrier-protein] S-malonyltransferase: fabD (VSX76_09795).
  Acetyl-CoA <=> Malonyl-CoA. ATP + Acetyl-CoA + HCO3- <=> ADP + Orthophosphate + Malonyl-CoA (R00742, EC 6.4.1.2). Catalysed by acetyl-CoA carboxylase, biotin carboxylase subunit: accC (VSX76_16220); acetyl-CoA carboxylase carboxyl transferase subunit alpha: VSX76_07755; acetyl-CoA carboxylase carboxyl transferase subunit beta: accD (VSX76_08045); acetyl-CoA carboxylase biotin carboxyl carrier protein: accB (VSX76_16215).
  Acetaldehyde <=> Acetate. Acetaldehyde + NAD+ + H2O <=> Acetate + NADH + H+ (R00710, EC 1.2.1.3). Catalysed by alcohol / (R,R)-butanediol / aldehyde dehydrogenase: VSX76_08900.
  Acetate <=> Acetyl-CoA. ATP + Acetate + CoA <=> AMP + Diphosphate + Acetyl-CoA (R00235, EC 6.2.1.1). Catalysed by acetyl-CoA synthetase: acs (VSX76_08510).
  Acetaldehyde <=> Acetate. Acetaldehyde + NADP+ + H2O <=> Acetate + NADPH + H+ (R00711, EC 1.2.1.-). Catalysed by aldehyde dehydrogenase: VSX76_08515.
  Malonyl-CoA <=> Dodecanoyl-[acyl-carrier protein]. Malonyl-CoA + Acetyl-CoA <=> Dodecanoyl-[acyl-carrier protein] (R11671). Catalysed by 3-oxoacyl-[acyl-carrier protein] reductase: fabG (VSX76_06640), fabG (VSX76_09800); enoyl-[acyl-carrier protein] reductase I: VSX76_07980; [acyl-carrier-protein] S-malonyltransferase: fabD.
  L-Aspartate <=> Oxaloacetate. L-Aspartate + 2-Oxoglutarate <=> Oxaloacetate + L-Glutamate (R00355, EC 2.6.1.1). Catalysed by aspartate aminotransferase: VSX76_07395.
  Phosphoenolpyruvate + Glycerone <=> Pyruvate + Glycerone phosphate (R01012, EC 2.7.1.121). Catalysed by phosphoenolpyruvate---glycerone phosphotransferase subunit DhaK: dhaK (VSX76_15465).
  Pyruvate <=> Phosphoenolpyruvate. ATP + Pyruvate + H2O <=> AMP + Phosphoenolpyruvate + Orthophosphate (R00199, EC 2.7.9.2). Catalysed by pyruvate, water dikinase: ppsA (VSX76_07480).
  Pyruvate <=> Phosphoenolpyruvate. ATP + Pyruvate <=> ADP + Phosphoenolpyruvate (R00200, EC 2.7.1.40). Catalysed by pyruvate kinase: pyk (VSX76_03695).
  Pyruvate <=> Acetyl-CoA. Pyruvate + CoA + NAD+ <=> Acetyl-CoA + CO2 + NADH + H+ (R00209, EC 1.2.1.104). Catalysed by pyruvate dehydrogenase E1 component: aceE (VSX76_11010); dihydrolipoyl dehydrogenase: VSX76_05450, lpdA; pyruvate dehydrogenase E2 component (dihydrolipoyllysine-residue acetyltransferase): VSX76_11005.
  4-Coumarate <=> 4-Hydroxystyrene. 4-Coumarate <=> 4-Hydroxystyrene + CO2 (R02952, EC 4.1.1.102). Catalysed by flavin prenyltransferase: VSX76_04750.
  Dopamine <=> 3,4-Dihydroxyphenylacetaldehyde. Dopamine + H2O + Oxygen <=> 3,4-Dihydroxyphenylacetaldehyde + Ammonia + Hydrogen peroxide (R04300, EC 1.4.3.21). Catalysed by primary-amine oxidase: VSX76_11625.
  (S)-4-Hydroxymandelate <=> 4-Hydroxyphenylglyoxylate. (S)-4-Hydroxymandelate + Oxygen <=> 4-Hydroxyphenylglyoxylate + Hydrogen peroxide (R06633, EC 1.1.3.46). Catalysed by 4-hydroxymandelate oxidase: VSX76_04265.
  L-Tyrosine <=> 3-(4-Hydroxyphenyl)pyruvate. L-Tyrosine + 2-Oxoglutarate <=> 3-(4-Hydroxyphenyl)pyruvate + L-Glutamate (R00734, EC 2.6.1.1, 2.6.1.9). Catalysed by aspartate aminotransferase: VSX76_07395; histidinol-phosphate aminotransferase: hisC.
  Dimethylallyl diphosphate <=> tRNA containing 6-isopentenyladenosine. Dimethylallyl diphosphate + tRNA adenine <=> Diphosphate + tRNA containing 6-isopentenyladenosine (R01122, EC 2.5.1.75). Catalysed by tRNA dimethylallyltransferase: miaA (VSX76_11930).
  Dimethylallyl diphosphate <=> 1-Hydroxy-2-methyl-2-butenyl 4-diphosphate. Dimethylallyl diphosphate + 2 Oxidized ferredoxin + H2O <=> 1-Hydroxy-2-methyl-2-butenyl 4-diphosphate + 2 Reduced ferredoxin + 2 H+ (R08210, EC 1.17.7.4). Catalysed by 4-hydroxy-3-methylbut-2-en-1-yl diphosphate reductase: ispH.
  Menaquinone <=> Menaquinol. Menaquinone + H+ + NADH <=> Menaquinol + NAD+ (R02964, EC 1.6.5.2). Catalysed by NAD(P)H dehydrogenase (quinone): wrbA (VSX76_06355).
  Phylloquinol <=> Phylloquinone. Phylloquinone + NADH + H+ <=> Phylloquinol + NAD+ (R03816, EC 1.6.5.2). Catalysed by NAD(P)H dehydrogenase (quinone): wrbA.
  2-Oxoglutarate <=> Succinyl-CoA. 2-Oxoglutarate + CoA + NAD+ <=> Succinyl-CoA + CO2 + NADH + H+ (R08549, EC 1.2.1.105). Catalysed by dihydrolipoyl dehydrogenase: VSX76_05450, lpdA.
  L-Glutamate <=> 2-Oxoglutarate. 2 L-Glutamate + NADP+ <=> L-Glutamine + 2-Oxoglutarate + NADPH + H+ (R00114, EC 1.4.1.13). Catalysed by glutamate synthase (NADPH) large chain: gltB (VSX76_02460); glutamate synthase (NADPH) small chain: VSX76_02455.
  L-Glutamate <=> L-Glutamyl 5-phosphate. ATP + L-Glutamate <=> ADP + L-Glutamyl 5-phosphate (R00239, EC 2.7.2.11). Catalysed by glutamate 5-kinase: proB (VSX76_03790).
  L-Glutamate <=> N-Acetyl-L-glutamate. Acetyl-CoA + L-Glutamate <=> CoA + N-Acetyl-L-glutamate (R00259, EC 2.3.1.1). Catalysed by glutamate N-acetyltransferase / amino-acid N-acetyltransferase: argJ (VSX76_05400); amino-acid N-acetyltransferase: argA (VSX76_15905).
  N-Acetyl-L-glutamate <=> N-Acetyl-L-glutamate 5-phosphate. ATP + N-Acetyl-L-glutamate <=> ADP + N-Acetyl-L-glutamate 5-phosphate (R02649, EC 2.7.2.8). Catalysed by acetylglutamate kinase: argB (VSX76_04365).
  L-Glutamate + L-Aspartate 4-semialdehyde <=> 2-Oxoglutarate + L-2,4-Diaminobutanoate (R06977, EC 2.6.1.76). Catalysed by diaminobutyrate-2-oxoglutarate transaminase: ectB (VSX76_07525), VSX76_08645.
  Uroporphyrinogen I <=> Coproporphyrinogen I. Uroporphyrinogen I <=> Coproporphyrinogen I + 4 CO2 (R04972, EC 4.1.1.37). Catalysed by uroporphyrinogen decarboxylase: hemE.
  Heme <=> Heme O. Heme + H2O + trans,trans-Farnesyl diphosphate <=> Heme O + Diphosphate (R07411, EC 2.5.1.141). Catalysed by heme o synthase: cyoE (VSX76_12270).
  Heme <=> Biliverdin-IX-delta. Heme + 3 Reduced acceptor + 3 Oxygen <=> Biliverdin-IX-delta + CO + Fe2+ + 3 Acceptor + 3 H2O (R11816, EC 1.14.99.58). Catalysed by heme oxygenase (biliverdin-IX-beta and delta-forming): VSX76_02130; heme oxygenase (biliverdin-IX-beta and delta-forming): VSX76_15865.
  3-Phospho-D-glycerate <=> 3-Phospho-D-glyceroyl phosphate. ATP + 3-Phospho-D-glycerate <=> ADP + 3-Phospho-D-glyceroyl phosphate (R01512, EC 2.7.2.3). Catalysed by phosphoglycerate kinase: VSX76_03690.
  3-Phospho-D-glycerate <=> 3-Phosphonooxypyruvate. 3-Phospho-D-glycerate + NAD+ <=> 3-Phosphonooxypyruvate + NADH + H+ (R01513, EC 1.1.1.95). Catalysed by D-3-phosphoglycerate dehydrogenase / 2-oxoglutarate reductase: serA (VSX76_01545).
  L-Serine <=> Pyruvate. L-Serine <=> Pyruvate + Ammonia (R00220, EC 4.3.1.19). Catalysed by threonine dehydratase: ilvA (VSX76_13745).
  L-Serine <=> O-Phospho-L-serine. O-Phospho-L-serine + H2O <=> L-Serine + Orthophosphate (R00582, EC 3.1.3.3). Catalysed by phosphoserine phosphatase: serB (VSX76_11735).
  O-Phospho-L-serine <=> 3-Phosphonooxypyruvate. O-Phospho-L-serine + 2-Oxoglutarate <=> 3-Phosphonooxypyruvate + L-Glutamate (R04173, EC 2.6.1.52). Catalysed by phosphoserine aminotransferase: serC (VSX76_11070).
  L-Cystathionine <=> L-Homocysteine. L-Cystathionine + H2O <=> L-Homocysteine + Ammonia + Pyruvate (R01286, EC 4.4.1.13). Catalysed by cysteine-S-conjugate beta-lyase: VSX76_14400.
  L-Homocysteine <=> L-Methionine. 5-Methyltetrahydrofolate + L-Homocysteine <=> Tetrahydrofolate + L-Methionine (R00946, EC 2.1.1.13). Catalysed by 5-methyltetrahydrofolate--homocysteine methyltransferase: metH (VSX76_13870).
  2-(2'-Methylthio)ethylmalic acid <=> 3-(2'-Methylthio)ethylmalic acid (R08620, EC 4.2.1.170). Catalysed by 3-isopropylmalate/(R)-2-methylmalate dehydratase large subunit: leuC.
  2-Oxo-5-methylthiopentanoic acid <=> Homomethionine. 2-Oxo-5-methylthiopentanoic acid + L-Amino acid <=> Homomethionine + 2-Oxo acid (R08622, EC 2.6.1.-). Catalysed by branched-chain amino acid aminotransferase: VSX76_15785.
  L-Homocysteine <=> L-Methionine. 5-Methyltetrahydropteroyltri-L-glutamate + L-Homocysteine <=> Tetrahydropteroyltri-L-glutamate + L-Methionine (R04405, EC 2.1.1.14). Catalysed by 5-methyltetrahydropteroyltriglutamate--homocysteine methyltransferase: metE (VSX76_02875).
  2-Phospho-D-glycerate <=> Phosphoenolpyruvate. 2-Phospho-D-glycerate <=> Phosphoenolpyruvate + H2O (R00658, EC 4.2.1.11). Catalysed by enolase 1/2/3: eno (VSX76_07775).
  2-Phospho-D-glycerate <=> 3-Phospho-D-glycerate (R01518, EC 5.4.2.12). Catalysed by 2,3-bisphosphoglycerate-independent phosphoglycerate mutase: gpmI (VSX76_02905).
  Ammonia <=> L-Glutamine. L-Glutamine + H2O <=> L-Glutamate + Ammonia (R00256, EC 6.3.5.5). Catalysed by carbamoyl-phosphate synthase large subunit: carB; carbamoyl-phosphate synthase small subunit: carA.
  L-Proline <=> (S)-1-Pyrroline-5-carboxylate. L-Proline + NAD+ <=> (S)-1-Pyrroline-5-carboxylate + NADH + H+ (R01248, EC 1.5.1.2). Catalysed by pyrroline-5-carboxylate reductase: proC (VSX76_15200).
  L-Proline <=> (S)-1-Pyrroline-5-carboxylate. L-Proline + NADP+ <=> (S)-1-Pyrroline-5-carboxylate + NADPH + H+ (R01251, EC 1.5.1.2). Catalysed by pyrroline-5-carboxylate reductase: proC.
  CDP-diacylglycerol <=> Phosphatidylserine. CDP-diacylglycerol + L-Serine <=> CMP + Phosphatidylserine (R01800, EC 2.7.8.8). Catalysed by CDP-diacylglycerol---serine O-phosphatidyltransferase: pssA (VSX76_09655).
  Phosphatidylserine <=> Phosphatidylethanolamine. Phosphatidylserine <=> Phosphatidylethanolamine + CO2 (R02055, EC 4.1.1.65). Catalysed by phosphatidylserine decarboxylase: asd (VSX76_13575).
  Phosphatidylethanolamine <=> Phosphatidate. Phosphatidylethanolamine + H2O <=> Ethanolamine + Phosphatidate (R02051, EC 3.1.4.4). Catalysed by phospholipase D1/2: VSX76_12235.
  Phosphatidate <=> CDP-diacylglycerol. CTP + Phosphatidate <=> Diphosphate + CDP-diacylglycerol (R01799, EC 2.7.7.41). Catalysed by phosphatidate cytidylyltransferase: VSX76_05810.
  Phosphatidylcholine <=> Phosphatidate. Phosphatidylcholine + H2O <=> Phosphatidate + Choline (R01310, EC 3.1.4.4). Catalysed by phospholipase D1/2: VSX76_12235.
  Phosphatidate <=> 1-Acyl-sn-glycerol 3-phosphate. Phosphatidate + CoA <=> 1-Acyl-sn-glycerol 3-phosphate + Acyl-CoA (R02241, EC 2.3.1.51). Catalysed by 1-acyl-sn-glycerol-3-phosphate acyltransferase: VSX76_03910, VSX76_04300.
  1,2-Diacyl-sn-glycerol <=> Phosphatidate. ATP + 1,2-Diacyl-sn-glycerol <=> ADP + Phosphatidate (R02240, EC 2.7.1.107). Catalysed by diacylglycerol kinase (ATP): VSX76_00260, VSX76_01270, VSX76_02425.
  Phosphatidylcholine <=> (9Z,12Z,15Z)-Octadecatrienoic acid. Phosphatidylcholine + H2O <=> 1-Acyl-sn-glycero-3-phosphocholine + (9Z,12Z,15Z)-Octadecatrienoic acid (R07859, EC 3.1.1.4). Catalysed by phospholipase A1/A2: VSX76_03475.
  Phosphatidylcholine <=> (9Z,12Z,15Z)-Octadecatrienoic acid. Phosphatidylcholine + H2O <=> 2-Acyl-sn-glycero-3-phosphocholine + (9Z,12Z,15Z)-Octadecatrienoic acid (R07860, EC 3.1.1.32). Catalysed by phospholipase A1/A2: VSX76_03475.
  ADP <=> ATP. ATP + NDP <=> ADP + Nucleoside triphosphate (R00331, EC 2.7.4.6). Catalysed by nucleoside-diphosphate kinase: ndk (VSX76_12035).
  L-Glutamate 5-semialdehyde <=> L-Glutamyl 5-phosphate. L-Glutamate 5-semialdehyde + Orthophosphate + NADP+ <=> L-Glutamyl 5-phosphate + NADPH + H+ (R03313, EC 1.2.1.41). Catalysed by glutamate-5-semialdehyde dehydrogenase: VSX76_06440.
  N-Acetyl-L-glutamate 5-semialdehyde <=> N-Acetyl-L-glutamate 5-phosphate. N-Acetyl-L-glutamate 5-semialdehyde + Orthophosphate + NADP+ <=> N-Acetyl-L-glutamate 5-phosphate + NADPH + H+ (R03443, EC 1.2.1.38). Catalysed by N-acetyl-gamma-glutamyl-phosphate reductase: argC (VSX76_16250).
  N-Methylputrescine <=> 1-Methylpyrrolinium. N-Methylputrescine + Oxygen + H+ <=> 1-Methylpyrrolinium + Hydrogen peroxide + Ammonia (R04027, EC 1.4.3.21). Catalysed by primary-amine oxidase: VSX76_11625.
  S-Adenosylmethioninamine + Putrescine <=> Spermidine. S-Adenosylmethioninamine + Putrescine <=> 5'-Methylthioadenosine + Spermidine (R01920, EC 2.5.1.16). Catalysed by spermidine synthase: VSX76_08375.
  sn-Glycerol 3-phosphate <=> Glycerone phosphate. sn-Glycerol 3-phosphate + NAD+ <=> Glycerone phosphate + NADH + H+ (R00842, EC 1.1.1.94). Catalysed by glycerol-3-phosphate dehydrogenase (NAD(P)+): VSX76_02930.
  sn-Glycerol 3-phosphate <=> Glycerone phosphate. sn-Glycerol 3-phosphate + NADP+ <=> Glycerone phosphate + NADPH + H+ (R00844, EC 1.1.1.94). Catalysed by glycerol-3-phosphate dehydrogenase (NAD(P)+): VSX76_02930.
  sn-Glycerol 3-phosphate <=> 1-Acyl-sn-glycerol 3-phosphate. Acyl phosphate + sn-Glycerol 3-phosphate <=> 1-Acyl-sn-glycerol 3-phosphate + Orthophosphate (R12241, EC 2.3.1.275). Catalysed by acyl phosphate:glycerol-3-phosphate acyltransferase: plsY (VSX76_02960).
  D-Ribulose 5-phosphate <=> D-Xylulose 5-phosphate (R01529, EC 5.1.3.1). Catalysed by ribulose-phosphate 3-epimerase: rpe (VSX76_08365).
  2-Polyprenyl-6-methoxyphenol <=> 2-Polyprenyl-6-methoxy-1,4-benzoquinone. 2-Polyprenyl-6-methoxyphenol + Oxygen <=> 2-Polyprenyl-6-methoxy-1,4-benzoquinone + H2O (R08773, EC 1.14.13.-). Catalysed by 2-octaprenyl-6-methoxyphenol hydroxylase: ubiH.
  2-Polyprenyl-6-methoxy-1,4-benzoquinone <=> 2-Polyprenyl-3-methyl-6-methoxy-1,4-benzoquinone. 2-Polyprenyl-6-methoxy-1,4-benzoquinone + S-Adenosyl-L-methionine <=> 2-Polyprenyl-3-methyl-6-methoxy-1,4-benzoquinone + S-Adenosyl-L-homocysteine (R08774). Catalysed by demethylmenaquinone methyltransferase / 2-methoxy-6-polyprenyl-1,4-benzoquinol methylase: ubiE.
  2-Polyprenyl-3-methyl-6-methoxy-1,4-benzoquinone <=> 2-Polyprenyl-3-methyl-5-hydroxy-6-methoxy-1,4-benzoquinone. 2-Polyprenyl-3-methyl-6-methoxy-1,4-benzoquinone + Reduced acceptor + Oxygen <=> 2-Polyprenyl-3-methyl-5-hydroxy-6-methoxy-1,4-benzoquinone + Acceptor + H2O (R08775, EC 1.14.13.-). Catalysed by 3-demethoxyubiquinol 3-hydroxylase: coq7.
  D-Fructose 1,6-bisphosphate <=> Glycerone phosphate + D-Glyceraldehyde 3-phosphate (R01068, EC 4.1.2.13). Catalysed by fructose-bisphosphate aldolase, class I: VSX76_00085; fructose-bisphosphate aldolase, class II: fba (VSX76_03700).
  D-Glyceraldehyde 3-phosphate <=> Glycerone phosphate (R01015, EC 5.3.1.1). Catalysed by triosephosphate isomerase (TIM): tpiA (VSX76_13395).
  D-Glyceraldehyde 3-phosphate <=> 3-Phospho-D-glyceroyl phosphate. D-Glyceraldehyde 3-phosphate + Orthophosphate + NAD+ <=> 3-Phospho-D-glyceroyl phosphate + NADH + H+ (R01061, EC 1.2.1.12, 1.2.1.59). Catalysed by glyceraldehyde 3-phosphate dehydrogenase (phosphorylating): gap (VSX76_03685); glyceraldehyde-3-phosphate dehydrogenase (NAD(P)+) (phosphorylating): VSX76_01635.
  D-Glyceraldehyde 3-phosphate <=> 3-Phospho-D-glyceroyl phosphate. D-Glyceraldehyde 3-phosphate + Orthophosphate + NADP+ <=> 3-Phospho-D-glyceroyl phosphate + NADPH + H+ (R01063, EC 1.2.1.59). Catalysed by glyceraldehyde-3-phosphate dehydrogenase (NAD(P)+) (phosphorylating): VSX76_01635.
  D-Glyceraldehyde 3-phosphate + D-Fructose 6-phosphate <=> D-Erythrose 4-phosphate + D-Xylulose 5-phosphate. D-Fructose 6-phosphate + D-Glyceraldehyde 3-phosphate <=> D-Erythrose 4-phosphate + D-Xylulose 5-phosphate (R01067, EC 2.2.1.1). Catalysed by transketolase: tkt (VSX76_00105), tkt (VSX76_03680).
  D-Glyceraldehyde 3-phosphate + Sedoheptulose 7-phosphate <=> D-Xylulose 5-phosphate + D-Ribose 5-phosphate. Sedoheptulose 7-phosphate + D-Glyceraldehyde 3-phosphate <=> D-Ribose 5-phosphate + D-Xylulose 5-phosphate (R01641, EC 2.2.1.1). Catalysed by transketolase: tkt.
  D-Ribose 5-phosphate <=> 5-Phospho-alpha-D-ribose 1-diphosphate. ATP + D-Ribose 5-phosphate <=> AMP + 5-Phospho-alpha-D-ribose 1-diphosphate (R01049, EC 2.7.6.1). Catalysed by ribose-phosphate pyrophosphokinase: VSX76_01100, VSX76_03455, VSX76_08440.
  D-Ribose 5-phosphate <=> D-Ribulose 5-phosphate (R01056, EC 5.3.1.6). Catalysed by ribose 5-phosphate isomerase A: rpiA (VSX76_12365), rpiA (VSX76_13750).
  D-Glyceraldehyde 3-phosphate + Sedoheptulose 7-phosphate <=> D-Erythrose 4-phosphate + D-Fructose 6-phosphate. Sedoheptulose 7-phosphate + D-Glyceraldehyde 3-phosphate <=> D-Erythrose 4-phosphate + D-Fructose 6-phosphate (R08575, EC 2.2.1.2). Catalysed by transaldolase: VSX76_15485.
  D-Fructose 6-phosphate <=> D-Fructose 1,6-bisphosphate. D-Fructose 1,6-bisphosphate + H2O <=> D-Fructose 6-phosphate + Orthophosphate (R00762, EC 3.1.3.11). Catalysed by fructose-1,6-bisphosphatase I: VSX76_02685, VSX76_09355.
  2-Oxoadipate <=> Glutaryl-CoA. 2-Oxoadipate + CoA + NAD+ <=> Glutaryl-CoA + CO2 + NADH + H+ (R01933, EC 1.2.1.-). Catalysed by dihydrolipoyl dehydrogenase: VSX76_05450, lpdA.
  Indole <=> L-Tryptophan. L-Serine + Indole <=> L-Tryptophan + H2O (R00674, EC 4.2.1.20). Catalysed by tryptophan synthase alpha chain: trpA; tryptophan synthase beta chain: trpB.
  Urea <=> Urea-1-carboxylate. ATP + Urea + HCO3- <=> ADP + Orthophosphate + Urea-1-carboxylate (R00774, EC 6.3.4.6). Catalysed by urea/guanidine carboxylase: uca (VSX76_08240).
  Urea-1-carboxylate <=> CO2. Urea-1-carboxylate + H2O <=> 2 CO2 + 2 Ammonia (R00005, EC 3.5.1.54). Catalysed by allophanate hydrolase: atzF (VSX76_08245).
  L-Arginine <=> Agmatine. L-Arginine <=> Agmatine + CO2 (R00566, EC 4.1.1.19). Catalysed by arginine decarboxylase: speA (VSX76_11345).
  Agmatine <=> N1-[(S)-3-amino-3-carboxypropyl]agmatine. N1-[(S)-3-amino-3-carboxypropyl]agmatine + NADP+ + H2O <=> Agmatine + L-Aspartate 4-semialdehyde + NADPH + H+ (R13291, EC 1.5.1.55). Catalysed by carboxyaminopropylagmatine dehydrogenase: VSX76_11340.
  N1-[(S)-3-amino-3-carboxypropyl]agmatine <=> N1-(3-Aminopropyl)agmatine. N1-[(S)-3-amino-3-carboxypropyl]agmatine <=> N1-(3-Aminopropyl)agmatine + CO2 (R13284, EC 4.1.1.127). Catalysed by carboxyaminopropylagmatine decarboxylase: nspC (VSX76_11335).
  N1-(3-Aminopropyl)agmatine <=> Spermidine. N1-(3-Aminopropyl)agmatine + H2O <=> Spermidine + Urea (R10347, EC 3.5.3.24). Catalysed by N1-aminopropylagmatine ureohydrolase: speB (VSX76_11330).
  Prephenate <=> 3-(4-Hydroxyphenyl)pyruvate. Prephenate + NAD+ <=> 3-(4-Hydroxyphenyl)pyruvate + CO2 + NADH + H+ (R01728, EC 1.3.1.12). Catalysed by prephenate dehydrogenase: VSX76_06700.
  Isocitrate <=> Oxalosuccinate. Isocitrate + NADP+ <=> Oxalosuccinate + NADPH + H+ (R01899, EC 1.1.1.42). Catalysed by isocitrate dehydrogenase: VSX76_09220.
  Oxalosuccinate <=> 2-Oxoglutarate. Oxalosuccinate <=> 2-Oxoglutarate + CO2 (R00268, EC 1.1.1.42). Catalysed by isocitrate dehydrogenase: VSX76_09220.
  (S)-Malate <=> Oxaloacetate. (S)-Malate + Quinone <=> Oxaloacetate + Hydroquinone (R00361, EC 1.1.5.4). Catalysed by malate dehydrogenase (quinone): VSX76_11645.
  (S)-Malate <=> Fumarate. (S)-Malate <=> Fumarate + H2O (R01082, EC 4.2.1.2). Catalysed by fumarate hydratase, class I: VSX76_11780.
  D-Glucose 1-phosphate <=> alpha-D-Glucose 6-phosphate (R00959, EC 5.4.2.2). Catalysed by phosphoglucomutase: pgm (VSX76_00095), VSX76_09710; phosphomannomutase / phosphoglucomutase: VSX76_04360.
  alpha-D-Glucose 6-phosphate <=> beta-D-Glucose 6-phosphate (R02739, EC 5.1.3.15, 5.3.1.9). Catalysed by glucose-6-phosphate 1-epimerase: VSX76_10925; glucose-6-phosphate isomerase: pgi (VSX76_00100), pgi (VSX76_12005).
  beta-D-Glucose 6-phosphate <=> D-Glucono-1,5-lactone 6-phosphate. beta-D-Glucose 6-phosphate + NADP+ <=> D-Glucono-1,5-lactone 6-phosphate + NADPH + H+ (R02736, EC 1.1.1.363, 1.1.1.49). Catalysed by glucose-6-phosphate 1-dehydrogenase: zwf (VSX76_13570).
  D-Glucono-1,5-lactone 6-phosphate <=> 6-Phospho-D-gluconate. D-Glucono-1,5-lactone 6-phosphate + H2O <=> 6-Phospho-D-gluconate (R02035, EC 3.1.1.31). Catalysed by 6-phosphogluconolactonase: pgl (VSX76_13735).
  6-Phospho-D-gluconate <=> D-Ribulose 5-phosphate. 6-Phospho-D-gluconate + NADP+ <=> D-Ribulose 5-phosphate + CO2 + NADPH + H+ (R01528, EC 1.1.1.44). Catalysed by 6-phosphogluconate dehydrogenase: gnd (VSX76_14900).
  6-Phospho-D-gluconate <=> D-Ribulose 5-phosphate. 6-Phospho-D-gluconate + NAD+ <=> D-Ribulose 5-phosphate + CO2 + NADH + H+ (R10221, EC 1.1.1.343). Catalysed by 6-phosphogluconate dehydrogenase: gnd.
  beta-D-Glucose 6-phosphate <=> D-Glucono-1,5-lactone 6-phosphate. beta-D-Glucose 6-phosphate + NAD+ <=> D-Glucono-1,5-lactone 6-phosphate + NADH + H+ (R10907, EC 1.1.1.363). Catalysed by glucose-6-phosphate 1-dehydrogenase: zwf.
  alpha-D-Glucose 6-phosphate <=> beta-D-Fructose 6-phosphate (R02740, EC 5.3.1.9). Catalysed by glucose-6-phosphate isomerase: pgi.
  alpha-D-Glucose 6-phosphate <=> D-Fructose 6-phosphate (R13199, EC 5.3.1.9). Catalysed by glucose-6-phosphate isomerase: pgi.
  D-Glucose 1-phosphate <=> D-Glucose 6-phosphate (R08639, EC 5.4.2.2). Catalysed by phosphoglucomutase: pgm, VSX76_09710; phosphomannomutase / phosphoglucomutase: VSX76_04360.
  D-Glucose 6-phosphate <=> D-Glucose. ATP + D-Glucose <=> ADP + D-Glucose 6-phosphate (R00299, EC 2.7.1.2). Catalysed by glucokinase: glk (VSX76_13730).
  D-Glucose 6-phosphate <=> D-Fructose 6-phosphate (R00771, EC 5.3.1.9). Catalysed by glucose-6-phosphate isomerase: pgi.
  1D-myo-Inositol 3-phosphate <=> myo-Inositol. 1D-myo-Inositol 3-phosphate + H2O <=> myo-Inositol + Orthophosphate (R01187, EC 3.1.3.25). Catalysed by myo-inositol-1(or 4)-monophosphatase: VSX76_04220, VSX76_06825.
  Starch <=> D-Glucose 1-phosphate. Starch + Orthophosphate <=> Amylose + D-Glucose 1-phosphate (R02111, EC 2.4.1.1). Catalysed by glycogen phosphorylase: glgP (VSX76_00110), VSX76_15055; 4-alpha-glucanotransferase: malQ (VSX76_11985).
  L-Homoserine <=> O-Succinyl-L-homoserine. Succinyl-CoA + L-Homoserine <=> CoA + O-Succinyl-L-homoserine (R01777, EC 2.3.1.46). Catalysed by homoserine O-acetyltransferase/O-succinyltransferase: VSX76_15210.
  Succinate <=> Succinyl-CoA. ATP + Succinate + CoA <=> ADP + Orthophosphate + Succinyl-CoA (R00405, EC 6.2.1.5). Catalysed by succinyl-CoA synthetase alpha subunit: sucD (VSX76_06795); succinyl-CoA synthetase beta subunit: sucC (VSX76_06790).
  Succinate <=> Fumarate. Quinone + Succinate <=> Hydroquinone + Fumarate (R02164, EC 1.3.5.1). Catalysed by succinate dehydrogenase flavoprotein subunit: VSX76_11370; succinate dehydrogenase iron-sulfur subunit: VSX76_11365; succinate dehydrogenase cytochrome b subunit: VSX76_11375.
  L-Threonine <=> 2-Oxobutanoate. L-Threonine <=> 2-Oxobutanoate + Ammonia (R00996, EC 4.3.1.19). Catalysed by threonine dehydratase: ilvA.
  Penicillin <=> Penicilloic acid. Penicillin + H2O <=> Penicilloic acid (R06363, EC 3.5.2.6). Catalysed by beta-lactamase class A: bla (VSX76_11225).
  Fe-coproporphyrin III <=> Coproporphyrin III. Fe-coproporphyrin III + 2 H+ <=> Coproporphyrin III + Fe2+ (R11329, EC 4.99.1.9). Catalysed by protoporphyrin/coproporphyrin ferrochelatase: hemH.
  Aminofructose 6-phosphate <=> Iminoerythrose 4-phosphate. Aminofructose 6-phosphate + D-Ribose 5-phosphate <=> Iminoerythrose 4-phosphate + Sedoheptulose 7-phosphate (R06590, EC 2.2.1.1). Catalysed by transketolase: tkt.
  Cadaverine <=> 5-Aminopentanal. Cadaverine + H2O + Oxygen <=> 5-Aminopentanal + Ammonia + Hydrogen peroxide (R06740, EC 1.4.3.21). Catalysed by primary-amine oxidase: VSX76_11625.
  AMP <=> ADP. ATP + AMP <=> 2 ADP (R00127, EC 2.7.4.3). Catalysed by adenylate kinase: VSX76_13840.
  IMP <=> 1-(5'-Phosphoribosyl)-5-formamido-4-imidazolecarboxamide. IMP + H2O <=> 1-(5'-Phosphoribosyl)-5-formamido-4-imidazolecarboxamide (R01127, EC 3.5.4.10). Catalysed by phosphoribosylaminoimidazolecarboxamide formyltransferase / IMP cyclohydrolase: purH (VSX76_16240).
  IMP <=> Xanthosine 5'-phosphate. IMP + NAD+ + H2O <=> Xanthosine 5'-phosphate + NADH + H+ (R01130, EC 1.1.1.205). Catalysed by IMP dehydrogenase: guaB (VSX76_14850).
  Xanthosine 5'-phosphate <=> Xanthine. Xanthosine 5'-phosphate + Diphosphate <=> Xanthine + 5-Phospho-alpha-D-ribose 1-diphosphate (R02142, EC 2.4.2.8). Catalysed by hypoxanthine phosphoribosyltransferase: VSX76_06240.
  Xanthosine 5'-phosphate <=> Xanthosine. Xanthosine 5'-phosphate + H2O <=> Xanthosine + Orthophosphate (R02719, EC 3.1.3.5). Catalysed by 5'-nucleotidase: VSX76_09725; 5'/3'-nucleotidase: surE (VSX76_14355).
  Xanthosine <=> Xanthine. Xanthosine + Orthophosphate <=> Xanthine + alpha-D-Ribose 1-phosphate (R02297, EC 2.4.2.1). Catalysed by purine/pyrimidine-nucleoside phosphorylase: VSX76_12500.
  Sulfate <=> Adenylyl sulfate. ATP + Sulfate <=> Diphosphate + Adenylyl sulfate (R00529, EC 2.7.7.4). Catalysed by sulfate adenylyltransferase subunit 1: cysN (VSX76_05140); sulfate adenylyltransferase subunit 2: cysD (VSX76_05135).
  Ethanol <=> Acetaldehyde. Ethanol + NADP+ <=> Acetaldehyde + NADPH + H+ (R00746, EC 1.1.1.2). Catalysed by alcohol/geraniol dehydrogenase (NADP+): VSX76_08915; alcohol dehydrogenase (NADP+): VSX76_09995.
  Ethanol <=> Acetaldehyde. Ethanol + NAD+ <=> Acetaldehyde + NADH + H+ (R00754, EC 1.1.1.1). Catalysed by alcohol / (R,R)-butanediol / aldehyde dehydrogenase: VSX76_08900.
  5-Phosphoribosylamine <=> 5-Phospho-alpha-D-ribose 1-diphosphate. 5-Phosphoribosylamine + Diphosphate + L-Glutamate <=> L-Glutamine + 5-Phospho-alpha-D-ribose 1-diphosphate + H2O (R01072, EC 2.4.2.14). Catalysed by amidophosphoribosyltransferase: purF (VSX76_09770).
  L-Leucine <=> 4-Methyl-2-oxopentanoate. L-Leucine + 2-Oxoglutarate <=> 4-Methyl-2-oxopentanoate + L-Glutamate (R01090, EC 2.6.1.42). Catalysed by branched-chain amino acid aminotransferase: VSX76_15785.
  beta-D-Glucose <=> beta-D-Glucose 6-phosphate. ATP + beta-D-Glucose <=> ADP + beta-D-Glucose 6-phosphate (R01600, EC 2.7.1.2). Catalysed by glucokinase: glk.
  Apo-[acyl-carrier protein] <=> Acyl-carrier protein. CoA + Apo-[acyl-carrier protein] <=> Adenosine 3',5'-bisphosphate + Acyl-carrier protein (R01625, EC 2.7.8.7). Catalysed by holo-[acyl-carrier protein] synthase: acpS (VSX76_06945).
  alpha-D-Glucose <=> alpha-D-Glucose 6-phosphate. ATP + alpha-D-Glucose <=> ADP + alpha-D-Glucose 6-phosphate (R01786, EC 2.7.1.2). Catalysed by glucokinase: glk.
  N-Acetylornithine <=> N-Acetyl-L-glutamate 5-semialdehyde. N-Acetylornithine + 2-Oxoglutarate <=> N-Acetyl-L-glutamate 5-semialdehyde + L-Glutamate (R02283, EC 2.6.1.11). Catalysed by acetylornithine/N-succinyldiaminopimelate aminotransferase: VSX76_01865, VSX76_09680.
  (R,R)-Butane-2,3-diol <=> (R)-Acetoin. (R,R)-Butane-2,3-diol + NAD+ <=> (R)-Acetoin + NADH + H+ (R02946, EC 1.1.1.4). Catalysed by alcohol / (R,R)-butanediol / aldehyde dehydrogenase: VSX76_08900.
  5-Phosphoribosylamine <=> 5'-Phosphoribosylglycinamide. ATP + 5-Phosphoribosylamine + Glycine <=> ADP + Orthophosphate + 5'-Phosphoribosylglycinamide (R04144, EC 6.3.4.13). Catalysed by phosphoribosylamine---glycine ligase: purD (VSX76_03410).
  5'-Phosphoribosylglycinamide <=> 5'-Phosphoribosyl-N-formylglycinamide. 10-Formyltetrahydrofolate + 5'-Phosphoribosylglycinamide <=> Tetrahydrofolate + 5'-Phosphoribosyl-N-formylglycinamide (R04325, EC 2.1.2.2). Catalysed by phosphoribosylglycinamide formyltransferase 1: purN (VSX76_10905).
  5'-Phosphoribosyl-N-formylglycinamide <=> 2-(Formamido)-N1-(5'-phosphoribosyl)acetamidine. ATP + 5'-Phosphoribosyl-N-formylglycinamide + L-Glutamine + H2O <=> ADP + Orthophosphate + 2-(Formamido)-N1-(5'-phosphoribosyl)acetamidine + L-Glutamate (R04463, EC 6.3.5.3). Catalysed by phosphoribosylformylglycinamidine synthase: purL (VSX76_11255).
  2-(Formamido)-N1-(5'-phosphoribosyl)acetamidine <=> Aminoimidazole ribotide. ATP + 2-(Formamido)-N1-(5'-phosphoribosyl)acetamidine <=> ADP + Orthophosphate + Aminoimidazole ribotide (R04208, EC 6.3.3.1). Catalysed by phosphoribosylformylglycinamidine cyclo-ligase: purM (VSX76_10900).
  Aminoimidazole ribotide <=> 5-Carboxyamino-1-(5-phospho-D-ribosyl)imidazole. ATP + Aminoimidazole ribotide + HCO3- <=> ADP + Orthophosphate + 5-Carboxyamino-1-(5-phospho-D-ribosyl)imidazole (R07404, EC 6.3.4.18). Catalysed by 5-(carboxyamino)imidazole ribonucleotide synthase: VSX76_02470.
  5-Carboxyamino-1-(5-phospho-D-ribosyl)imidazole <=> 1-(5-Phospho-D-ribosyl)-5-amino-4-imidazolecarboxylate (R07405, EC 5.4.99.18). Catalysed by 5-(carboxyamino)imidazole ribonucleotide mutase: purE (VSX76_02465).
  1-(5-Phospho-D-ribosyl)-5-amino-4-imidazolecarboxylate <=> 1-(5'-Phosphoribosyl)-5-amino-4-(N-succinocarboxamide)-imidazole. ATP + 1-(5-Phospho-D-ribosyl)-5-amino-4-imidazolecarboxylate + L-Aspartate <=> ADP + Orthophosphate + 1-(5'-Phosphoribosyl)-5-amino-4-(N-succinocarboxamide)-imidazole (R04591, EC 6.3.2.6). Catalysed by phosphoribosylaminoimidazole-succinocarboxamide synthase: purC (VSX76_09625).
  1-(5'-Phosphoribosyl)-5-amino-4-(N-succinocarboxamide)-imidazole <=> 1-(5'-Phosphoribosyl)-5-amino-4-imidazolecarboxamide. 1-(5'-Phosphoribosyl)-5-amino-4-(N-succinocarboxamide)-imidazole <=> Fumarate + 1-(5'-Phosphoribosyl)-5-amino-4-imidazolecarboxamide (R04559, EC 4.3.2.2). Catalysed by adenylosuccinate lyase: purB (VSX76_10965).
  1-(5'-Phosphoribosyl)-5-amino-4-imidazolecarboxamide <=> 1-(5'-Phosphoribosyl)-5-formamido-4-imidazolecarboxamide. 10-Formyltetrahydrofolate + 1-(5'-Phosphoribosyl)-5-amino-4-imidazolecarboxamide <=> Tetrahydrofolate + 1-(5'-Phosphoribosyl)-5-formamido-4-imidazolecarboxamide (R04560, EC 2.1.2.3). Catalysed by phosphoribosylaminoimidazolecarboxamide formyltransferase / IMP cyclohydrolase: purH.
  2-Octaprenyl-6-methoxy-1,4-benzoquinone <=> 2-Octaprenyl-3-methyl-6-methoxy-1,4-benzoquinone. 2-Octaprenyl-6-methoxy-1,4-benzoquinone + S-Adenosyl-L-methionine <=> 2-Octaprenyl-3-methyl-6-methoxy-1,4-benzoquinone + S-Adenosyl-L-homocysteine (R04990). Catalysed by demethylmenaquinone methyltransferase / 2-methoxy-6-polyprenyl-1,4-benzoquinol methylase: ubiE.
  2-Octaprenyl-3-methyl-5-hydroxy-6-methoxy-1,4-benzoquinone <=> Ubiquinone-8. 2-Octaprenyl-3-methyl-5-hydroxy-6-methoxy-1,4-benzoquinone + S-Adenosyl-L-methionine <=> Ubiquinone-8 + S-Adenosyl-L-homocysteine (R05614, EC 2.1.1.64). Catalysed by 2-polyprenyl-6-hydroxyphenyl methylase / 3-demethylubiquinone-9 3-methyltransferase: ubiG.
  Ethanol <=> Acetaldehyde. Ethanol + 2 Ferricytochrome cL <=> Acetaldehyde + 2 Ferrocytochrome cL + 2 H+ (R09127, EC 1.1.2.7). Catalysed by methanol dehydrogenase (cytochrome c) subunit 1: VSX76_03545; methanol dehydrogenase (cytochrome c) subunit 2: VSX76_03530.
  UDP-glucose <=> D-Glucose 1-phosphate. UTP + D-Glucose 1-phosphate <=> Diphosphate + UDP-glucose (R00289, EC 2.7.7.9). Catalysed by UTP--glucose-1-phosphate uridylyltransferase: galU (VSX76_06995).
  D-Fructose <=> D-Fructose 6-phosphate. ATP + D-Fructose <=> ADP + D-Fructose 6-phosphate (R00760, EC 2.7.1.4). Catalysed by fructokinase: VSX76_08185.
  UDP-glucose <=> Sucrose 6'-phosphate. UDP-glucose + D-Fructose 6-phosphate <=> UDP + Sucrose 6'-phosphate (R00766, EC 2.4.1.14). Catalysed by sucrose-phosphate synthase: VSX76_08175.
  Sucrose 6'-phosphate <=> Sucrose. Sucrose 6'-phosphate + H2O <=> Sucrose + Orthophosphate (R00805, EC 3.1.3.24). Catalysed by sucrose-6-phosphatase: VSX76_08180.
  Prephytoene diphosphate <=> all-trans-Phytoene + Diphosphate (R07270, EC 2.5.1.32). Catalysed by 15-cis-phytoene synthase: hpnD.
  Enzyme N6-(dihydrolipoyl)lysine + NAD+ <=> Enzyme N6-(lipoyl)lysine + NADH + H+ (R07618, EC 1.8.1.4). Catalysed by dihydrolipoyl dehydrogenase: VSX76_05450, lpdA.

Other genes on the map
  plsX (VSX76_09785): phosphate acyltransferase PlsX [K03621; EC 2.3.1.274]

The pathway described above: Biosynthesis of secondary metabolites - Methylophaga thalassica
KEGG pathway mtha01110

Modules complete in this genome
  Valine/isoleucine biosynthesis, pyruvate => valine / 2-oxobutanoate => isoleucine (M00019)
  Cysteine biosynthesis, serine => cysteine (M00021)
  Shikimate pathway, phosphoenolpyruvate + erythrose-4P => chorismate (M00022)
  Histidine biosynthesis, PRPP => histidine (M00026)
  Ubiquinone biosynthesis, prokaryotes, chorismate (+ polyprenyl-PP) => ubiquinol (M00117)
  Threonine biosynthesis, aspartate => homoserine => threonine (M00018)
  Heme biosynthesis, plants and bacteria, glutamate => heme (M00121)
  Leucine biosynthesis, 2-oxoisovalerate => 2-oxoisocaproate (M00432)
  Siroheme biosynthesis, glutamyl-tRNA => siroheme (M00846)
  dTDP-L-Rha biosynthesis, Glc-1P => dTDP-L-Rha (M00793)

Related pathways
  Glycolysis / Gluconeogenesis; Citrate cycle (TCA cycle); Pentose phosphate pathway; Ubiquinone and other terpenoid-quinone biosynthesis; Arginine biosynthesis; Purine metabolism; Alanine, aspartate and glutamate metabolism; Glycine, serine and threonine metabolism; Monobactam biosynthesis; Cysteine and methionine metabolism; Valine, leucine and isoleucine degradation; Valine, leucine and isoleucine biosynthesis; Lysine biosynthesis; Carbapenem biosynthesis; Histidine metabolism; Tryptophan metabolism; Phenylalanine, tyrosine and tryptophan biosynthesis; Novobiocin biosynthesis; Cyanoamino acid metabolism; Starch and sucrose metabolism; Streptomycin biosynthesis; Polyketide sugar unit biosynthesis; Acarbose and validamycin biosynthesis; Glycerophospholipid metabolism; alpha-Linolenic acid metabolism; Glyoxylate and dicarboxylate metabolism; Butanoate metabolism; Riboflavin metabolism; Pantothenate and CoA biosynthesis; Porphyrin metabolism; Terpenoid backbone biosynthesis; Carotenoid biosynthesis; Biosynthesis of various plant secondary metabolites; Biosynthesis of vancomycin group antibiotics
